Pathway: C5-Branched dibasic acid metabolism - Erythrobacter litoralis HTCC2594
KEGG pathway eli00660
Organism: Erythrobacter litoralis HTCC2594 (Prokaryotes > Bacteria > Alphaproteobacteria > Erythrobacter)
Derived from the reference map by orthology, which does not show that the pathway is active here.
Class: Metabolism > Carbohydrate metabolism

Isoleucine biosynthesis, pyruvate => 2-oxobutanoate (module M00535, partly present):
1) Pyruvate => (R)-2-Methylmalate. Reaction R07399. No gene is listed for this step.
2) (R)-2-Methylmalate <=> 2-Methylmaleate. (R)-2-Methylmalate <=> 2-Methylmaleate + H2O (R03896, EC 4.2.1.35). Catalysed by 3-isopropylmalate/(R)-2-methylmalate dehydratase large subunit: ELI_03310; 3-isopropylmalate/(R)-2-methylmalate dehydratase small subunit: ELI_03300.
3) 2-Methylmaleate <=> D-erythro-3-Methylmalate. 2-Methylmaleate + H2O <=> D-erythro-3-Methylmalate (R03898, EC 4.2.1.35). Catalysed by 3-isopropylmalate/(R)-2-methylmalate dehydratase large subunit: ELI_03310; 3-isopropylmalate/(R)-2-methylmalate dehydratase small subunit: ELI_03300.
4) D-erythro-3-Methylmalate <=> 2-Oxobutanoate. 2-Oxobutanoate + CO2 + NADH + H+ <=> D-erythro-3-Methylmalate + NAD+ (R00994, EC 1.1.1.85). Catalysed by 3-isopropylmalate dehydrogenase: ELI_08335.

Further reactions:
  Pyruvate => (S)-2-Acetolactate. (S)-2-Acetolactate + CO2 <=> 2 Pyruvate (R00226, EC 2.2.1.6). Catalysed by acetolactate synthase I/II/III large subunit: ELI_03930, ELI_04475, ELI_05515; acetolactate synthase I/III small subunit: ELI_05510.
  Itaconate <=> Itaconyl-CoA. ATP + Itaconate + CoA <=> ADP + Orthophosphate + Itaconyl-CoA (R02404, EC 6.2.1.5). Catalysed by succinyl-CoA synthetase alpha subunit: ELI_07990; succinyl-CoA synthetase beta subunit: ELI_13520.
